AGORA 1.03 Streptococcus gordonii str. Challis substr. CH1: Vitamin B12 metabolism
Organism: Streptococcus gordonii str. Challis substr. CH1
12 reactions and 1 gene.

1. Cobinamide adenyltransferase (CBIAT), EC 2.5.1.17
   ATP + Cobinamide + H+ <-> Adenosyl cobinamide + triphosphate(5-)  (cytosol)
   Genes: unknown gene

2. Adenosyl cobinamide kinase (ADOCBIK), EC 2.7.1.156
   Adenosyl cobinamide + ATP -> Adenosyl cobinamide phosphate + ADP + H+  (cytosol)
   Genes: unknown gene

3. Adenosyl cobinamide phosphate guanyltransferase (ACBIPGT), EC 2.7.7.62
   Adenosyl cobinamide phosphate + GTP + H+ -> Adenosine-GDP-cobinamide + Diphosphate  (cytosol)
   Genes: unknown gene

4. Adenosylcobalamin 5-phosphate synthase (ADOCBLS), EC 2.7.8.26
   Adenosine-GDP-cobinamide + N1-(alpha-D-ribosyl)-5,6-dimethylbenzimidazole -> Adenosylcobalamin + GMP + H+  (cytosol)
   Genes: unknown gene

5. precorrin-8X methylmutase (CPC8MM), EC 5.4.99.60
   cobalt-precorrin 8 <-> Cobyrinate  (cytosol)
   Genes: g.1638.peg.725

6. Oxygen Independent coproporphyrinogen-III oxidase (CPPPGO2), EC 1.3.98.3, 1.3.99.22
   2 S-Adenosyl-L-methionine + Coproporphyrinogen III -> 2 CO2 + 2 5-Deoxyadenosine + 2 L-methionine + Protoporphyrinogen IX  (cytosol)

7. protoporphyrinogen oxidase (anaerobic) (PPPGO3), EC 1.3.3.4
   3 Fumarate + Protoporphyrinogen IX -> Protoporphyrin + 3 Succinate  (cytosol)

8. precorrin-8X methylmutase (PC8XM), EC 5.4.99.61
   H+ + Precorrin 8 -> Hydrogenobyrinate  (cytosol)
   Genes: g.1638.peg.725

9. alpha-ribazole 5-phosphate phosphatase (RZ5PP), EC 3.1.3.73
   N1-(5-Phospho-alpha-D-ribosyl)-5,6-dimethylbenzimidazole + H2O -> phosphate + N1-(alpha-D-ribosyl)-5,6-dimethylbenzimidazole  (cytosol)
   Genes: unknown gene

10. uroporphyrinogen methyltransferase (UPP3MT), EC 2.1.1.107
   2 S-Adenosyl-L-methionine + Uroporphyrinogen III -> 2 S-Adenosyl-L-homocysteine + dihydrosirohydrochlorin + H+  (cytosol)

11. sirohydrochlorin dehydrogenase (NAD) (SHCHD2), EC 1.3.1.76
   dihydrosirohydrochlorin + NAD+ -> H+ + NADH + sirohydrochlorin  (cytosol)

12. sirohydrochlorin ferrochelatase (SHCHF), EC 4.99.1.4
   Fe2+ + sirohydrochlorin -> 3 H+ + Siroheme  (cytosol)